Organism: Bacteroides uniformis ATCC 8492
Category: Metabolite Pathway / Metabolic
Propagated by homology from SMP0000926

Summary
The biosynthesis of phosphoribosyl pyrophosphate begins as a product of the pentose phosphate and D-ribose 5-phosphate interaction. When catalyzed with a phosphopentomutase, the product is a ribose 1-phosphate. Ribose 1-phosphate can interact spontaneously with ATP resulting in a release of hydrogen ion, ADP and a ribose 1,5-biphosphate. Ribose 1,5-biphosphate is then phosphorylated through a ribose 1,5-bisphosphokinase resulting in the release of ADP and phosphoribosyl pyrophosphate. Phosphoribosyl pyrophosphate will then participate in the purine nucleotides de novo biosynthesis pathway. Alternatively pentose phosphate and D-ribose 5-phosphate's interaction can be phosphorylated through an ATP driven ribose-phosphate diphosphokinase resulting in a release of a hydrogen ion, an AMP and a phosphoribosyl pyrophosphate which will again participate in the purine nucleotides de novo biosynthesis pathway.

Pathway: PRPP Biosynthesis (SMP0428054)